One subsystem of KpSC_pan-metabolic_model_v1 (kelwyres/KpSC-pan-metabolic-model), a genome-scale metabolic model of Klebsiella pneumoniae subsp. pneumoniae MGH 78578: 128 reactions and 44 genes.
The model file names no subsystems; reactions are grouped by the subsystem or pathway that their identifiers have in BiGG, VMH, KEGG or MetaCyc, so a group may be only a fragment of its pathway.

1. 3-oxoacyl-[acyl-carrier-protein] reductase (n-C4:0), EC 1.1.1.100
   Acetoacetyl-ACP + H+ + Nicotinamide adenine dinucleotide phosphate - reduced <-> (3R)-3-Hydroxyacyl-[acyl-carrier protein] + Nicotinamide adenine dinucleotide phosphate  (cytosol)
   Genes: fabG

2. 3-hydroxyacyl-[acyl-carrier-protein] dehydratase (n-C4:0), EC 4.2.1.58
   (3R)-3-Hydroxyacyl-[acyl-carrier protein] -> But-2-enoyl-[acyl-carrier protein] + H2O  (cytosol)
   Genes: fabZ or fabA

3. Enoyl-[acyl-carrier-protein] reductase (NADH) (n-C4:0), EC 2.3.1.-
   But-2-enoyl-[acyl-carrier protein] + H+ + Nicotinamide adenine dinucleotide - reduced -> Butyryl-ACP (n-C4:0ACP) + Nicotinamide adenine dinucleotide  (cytosol)
   Genes: fabI

4. 3-oxoacyl-[acyl-carrier-protein] synthase (n-C6:0), EC 2.3.1.86
   Butyryl-ACP (n-C4:0ACP) + H+ + Malonyl-[acyl-carrier protein] -> 3-Oxohexanoyl-[acyl-carrier protein] + Acyl carrier protein + CO2  (cytosol)
   Genes: fabB or fabF

5. 3-oxoacyl-[acyl-carrier-protein] reductase (n-C6:0), EC 1.1.1.100, 2.3.1.-, 2.3.1.85
   3-Oxohexanoyl-[acyl-carrier protein] + H+ + Nicotinamide adenine dinucleotide phosphate - reduced <-> (R)-3-Hydroxyhexanoyl-[acyl-carrier protein] + Nicotinamide adenine dinucleotide phosphate  (cytosol)
   Genes: fabG

6. 3-hydroxyacyl-[acyl-carrier-protein] dehydratase (n-C6:0), EC 2.3.1.-, 2.3.1.85, 2.3.1.86
   (R)-3-Hydroxyhexanoyl-[acyl-carrier protein] -> H2O + Trans-Hex-2-enoyl-[acyl-carrier protein]  (cytosol)
   Genes: fabA or fabZ

7. Enoyl-[acyl-carrier-protein] reductase (NADH) (n-C6:0), EC 2.3.1.-
   H+ + Nicotinamide adenine dinucleotide - reduced + Trans-Hex-2-enoyl-[acyl-carrier protein] -> Hexanoyl-ACP (n-C6:0ACP) + Nicotinamide adenine dinucleotide  (cytosol)
   Genes: fabI

8. 3-oxoacyl-[acyl-carrier-protein] synthase (n-C8:0), EC 2.3.1.86
   H+ + Hexanoyl-ACP (n-C6:0ACP) + Malonyl-[acyl-carrier protein] -> 3-Oxooctanoyl-[acyl-carrier protein] + Acyl carrier protein + CO2  (cytosol)
   Genes: fabB or fabF

9. 3-oxoacyl-[acyl-carrier-protein] reductase (n-C8:0), EC 1.1.1.100, 2.3.1.-, 2.3.1.85
   3-Oxooctanoyl-[acyl-carrier protein] + H+ + Nicotinamide adenine dinucleotide phosphate - reduced <-> (R)-3-Hydroxyoctanoyl-[acyl-carrier protein] + Nicotinamide adenine dinucleotide phosphate  (cytosol)
   Genes: fabG

10. 3-hydroxyacyl-[acyl-carrier-protein] dehydratase (n-C8:0), EC 2.3.1.-, 2.3.1.85, 2.3.1.86
   (R)-3-Hydroxyoctanoyl-[acyl-carrier protein] -> H2O + Trans-Oct-2-enoyl-[acyl-carrier protein]  (cytosol)
   Genes: fabZ or fabA

11. Enoyl-[acyl-carrier-protein] reductase (NADH) (n-C8:0), EC 2.3.1.-
   H+ + Nicotinamide adenine dinucleotide - reduced + Trans-Oct-2-enoyl-[acyl-carrier protein] -> Nicotinamide adenine dinucleotide + Octanoyl-ACP (n-C8:0ACP)  (cytosol)
   Genes: fabI

12. 3-oxoacyl-[acyl-carrier-protein] synthase (n-C10:0), EC 2.3.1.86
   H+ + Malonyl-[acyl-carrier protein] + Octanoyl-ACP (n-C8:0ACP) -> 3-Oxodecanoyl-[acyl-carrier protein] + Acyl carrier protein + CO2  (cytosol)
   Genes: fabF or fabB

13. 3-oxoacyl-[acyl-carrier-protein] reductase (n-C10:0), EC 1.1.1.100, 2.3.1.-, 2.3.1.85
   3-Oxodecanoyl-[acyl-carrier protein] + H+ + Nicotinamide adenine dinucleotide phosphate - reduced <-> (R)-3-Hydroxydecanoyl-[acyl-carrier protein] + Nicotinamide adenine dinucleotide phosphate  (cytosol)
   Genes: fabG

14. 3-hydroxyacyl-[acyl-carrier-protein] dehydratase (n-C10:0), EC 2.3.1.-, 2.3.1.85, 2.3.1.86
   (R)-3-Hydroxydecanoyl-[acyl-carrier protein] -> H2O + Trans-Dec-2-enoyl-[acyl-carrier protein]  (cytosol)
   Genes: fabZ or fabA

15. Enoyl-[acyl-carrier-protein] reductase (NADH) (n-C10:0), EC 2.3.1.-
   H+ + Nicotinamide adenine dinucleotide - reduced + Trans-Dec-2-enoyl-[acyl-carrier protein] -> Decanoyl-ACP (n-C10:0ACP) + Nicotinamide adenine dinucleotide  (cytosol)
   Genes: fabI

16. 3-oxoacyl-[acyl-carrier-protein] synthase (n-C12:0), EC 2.3.1.86
   Decanoyl-ACP (n-C10:0ACP) + H+ + Malonyl-[acyl-carrier protein] -> 3-Oxododecanoyl-[acyl-carrier protein] + Acyl carrier protein + CO2  (cytosol)
   Genes: fabB or fabF

17. 3-oxoacyl-[acyl-carrier-protein] reductase (n-C12:0), EC 1.1.1.100, 2.3.1.-, 2.3.1.85
   3-Oxododecanoyl-[acyl-carrier protein] + H+ + Nicotinamide adenine dinucleotide phosphate - reduced <-> (R)-3-Hydroxydodecanoyl-[acyl-carrier protein] + Nicotinamide adenine dinucleotide phosphate  (cytosol)
   Genes: fabG

18. 3-hydroxyacyl-[acyl-carrier-protein] dehydratase (n-C12:0), EC 2.3.1.-, 2.3.1.85, 2.3.1.86
   (R)-3-Hydroxydodecanoyl-[acyl-carrier protein] -> H2O + Trans-Dodec-2-enoyl-[acyl-carrier protein]  (cytosol)
   Genes: fabZ or fabA

19. Enoyl-[acyl-carrier-protein] reductase (NADH) (n-C12:0), EC 2.3.1.-
   H+ + Nicotinamide adenine dinucleotide - reduced + Trans-Dodec-2-enoyl-[acyl-carrier protein] -> Dodecanoyl-ACP (n-C12:0ACP) + Nicotinamide adenine dinucleotide  (cytosol)
   Genes: fabI

20. 3-oxoacyl-[acyl-carrier-protein] synthase (n-C14:0), EC 2.3.1.86
   Dodecanoyl-ACP (n-C12:0ACP) + H+ + Malonyl-[acyl-carrier protein] -> 3-Oxotetradecanoyl-[acyl-carrier protein] + Acyl carrier protein + CO2  (cytosol)
   Genes: fabF or fabB

21. 3-oxoacyl-[acyl-carrier-protein] reductase (n-C14:0), EC 1.1.1.100, 2.3.1.-, 2.3.1.85
   3-Oxotetradecanoyl-[acyl-carrier protein] + H+ + Nicotinamide adenine dinucleotide phosphate - reduced <-> (R)-3-Hydroxytetradecanoyl-[acyl-carrier protein] + Nicotinamide adenine dinucleotide phosphate  (cytosol)
   Genes: fabG

22. 3-hydroxyacyl-[acyl-carrier-protein] dehydratase (n-C14:0), EC 2.3.1.-, 2.3.1.85, 2.3.1.86
   (R)-3-Hydroxytetradecanoyl-[acyl-carrier protein] -> H2O + Trans-Tetradec-2-enoyl-[acyl-carrier protein]  (cytosol)
   Genes: fabZ or fabA

23. Enoyl-[acyl-carrier-protein] reductase (NADH) (n-C14:0), EC 2.3.1.-
   H+ + Nicotinamide adenine dinucleotide - reduced + Trans-Tetradec-2-enoyl-[acyl-carrier protein] -> Myristoyl-ACP (n-C14:0ACP) + Nicotinamide adenine dinucleotide  (cytosol)
   Genes: fabI

24. 3-oxoacyl-[acyl-carrier-protein] synthase (n-C16:0), EC 2.3.1.86
   H+ + Malonyl-[acyl-carrier protein] + Myristoyl-ACP (n-C14:0ACP) -> 3-Oxohexadecanoyl-[acyl-carrier protein] + Acyl carrier protein + CO2  (cytosol)
   Genes: fabB or fabF

25. 3-oxoacyl-[acyl-carrier-protein] reductase (n-C16:0), EC 1.1.1.100, 2.3.1.-, 2.3.1.85
   3-Oxohexadecanoyl-[acyl-carrier protein] + H+ + Nicotinamide adenine dinucleotide phosphate - reduced <-> R-3-hydroxypalmitoyl-[acyl-carrier protein] + Nicotinamide adenine dinucleotide phosphate  (cytosol)
   Genes: fabG

26. 3-hydroxyacyl-[acyl-carrier-protein] dehydratase (n-C16:0), EC 2.3.1.-, 2.3.1.85, 2.3.1.86
   R-3-hydroxypalmitoyl-[acyl-carrier protein] -> H2O + Trans-Hexadec-2-enoyl-[acyl-carrier protein]  (cytosol)
   Genes: fabA or fabZ

27. Enoyl-[acyl-carrier-protein] reductase (NADH) (n-C16:0), EC 1.3.1.9
   H+ + Nicotinamide adenine dinucleotide - reduced + Trans-Hexadec-2-enoyl-[acyl-carrier protein] -> Nicotinamide adenine dinucleotide + Palmitoyl-ACP (n-C16:0ACP)  (cytosol)
   Genes: fabI

28. 3-oxoacyl-[acyl-carrier-protein] synthase (n-C18:0), EC 2.3.1.41
   H+ + Malonyl-[acyl-carrier protein] + Palmitoyl-ACP (n-C16:0ACP) -> 3-Oxooctadecanoyl-[acyl-carrier protein] + Acyl carrier protein + CO2  (cytosol)
   Genes: fabB or fabF

29. 3-oxoacyl-[acyl-carrier-protein] reductase (n-C18:0), EC 1.1.1.100
   3-Oxooctadecanoyl-[acyl-carrier protein] + H+ + Nicotinamide adenine dinucleotide phosphate - reduced <-> (R)-3-Hydroxyoctadecanoyl-[acyl-carrier protein] + Nicotinamide adenine dinucleotide phosphate  (cytosol)
   Genes: fabG

30. 3-hydroxyacyl-[acyl-carrier-protein] dehydratase (n-C18:0), EC 2.3.1.-, 4.2.1.-, 4.2.1.61
   (R)-3-Hydroxyoctadecanoyl-[acyl-carrier protein] -> H2O + Trans-octadec-2-enoyl-[acyl-carrier protein]  (cytosol)
   Genes: fabA or fabZ

31. Enoyl-[acyl-carrier-protein] reductase (NADH) (n-C18:0), EC 1.3.1.9
   H+ + Nicotinamide adenine dinucleotide - reduced + Trans-octadec-2-enoyl-[acyl-carrier protein] -> Nicotinamide adenine dinucleotide + Octadecanoyl-ACP (n-C18:0ACP)  (cytosol)
   Genes: fabI

32. Enoyl-[acyl-carrier-protein] reductase (NADPH) (n-C18:0), EC 1.3.1.10
   H+ + Nicotinamide adenine dinucleotide phosphate - reduced + Trans-octadec-2-enoyl-[acyl-carrier protein] -> Nicotinamide adenine dinucleotide phosphate + Octadecanoyl-ACP (n-C18:0ACP)  (cytosol)
   Genes: fabI

33. Acyl-[acyl-carrier-protein] synthetase (n-C14:0), EC 6.2.1.20
   Acyl carrier protein + ATP C10H12N5O13P3 + Tetradecanoate (n-C14:0) -> AMP C10H12N5O7P + Myristoyl-ACP (n-C14:0ACP) + Diphosphate  (cytosol)
   Genes: acpP and aas

34. Fatty-acyl-ACP hydrolase, EC 3.1.2.14
   H2O + Myristoyl-ACP (n-C14:0ACP) -> Acyl carrier protein + H+ + Tetradecanoate (n-C14:0)  (cytosol)
   Genes: yajB

35. Acyl-[acyl-carrier-protein] synthetase  (n-C14:1), EC 6.2.1.20
   Acyl carrier protein + ATP C10H12N5O13P3 + Tetradecenoate (n-C14:1) -> AMP C10H12N5O7P + Diphosphate + Cis-tetradec-7-enoyl-[acyl-carrier protein] (n-C14:1)  (cytosol)
   Genes: acpP and aas

36. 3-oxoacyl-[acyl-carrier-protein] synthase (n-C16:1), EC 2.3.1.41
   H+ + Malonyl-[acyl-carrier protein] + Cis-tetradec-7-enoyl-[acyl-carrier protein] (n-C14:1) -> 3-oxo-cis-palm-9-eoyl-[acyl-carrier protein] + Acyl carrier protein + CO2  (cytosol)
   Genes: fabB

37. 3-oxoacyl-[acyl-carrier-protein] reductase (n-C16:1), EC 1.1.1.100
   3-oxo-cis-palm-9-eoyl-[acyl-carrier protein] + H+ + Nicotinamide adenine dinucleotide phosphate - reduced -> (R)-3-hydroxy-cis-palm-9-eoyl-[acyl-carrier protein] + Nicotinamide adenine dinucleotide phosphate  (cytosol)
   Genes: fabG

38. 3-hydroxyacyl-[acyl-carrier-protein] dehydratase (n-C16:1), EC 4.2.1.61
   (R)-3-hydroxy-cis-palm-9-eoyl-[acyl-carrier protein] -> H2O + Trans-3-cis-9-palmitoleoyl-[acyl-carrier protein]  (cytosol)
   Genes: fabZ or fabA

39. Enoyl-[acyl-carrier-protein] reductase (NADH) (n-C16:1), EC 1.3.1.9
   H+ + Nicotinamide adenine dinucleotide - reduced + Trans-3-cis-9-palmitoleoyl-[acyl-carrier protein] -> Cis-hexadec-9-enoyl-[acyl-carrier protein] (n-C16:1) + Nicotinamide adenine dinucleotide  (cytosol)
   Genes: fabI

40. 3-oxoacyl-[acyl-carrier-protein] synthase (n-C18:1), EC 2.3.1.179
   H+ + Cis-hexadec-9-enoyl-[acyl-carrier protein] (n-C16:1) + Malonyl-[acyl-carrier protein] -> 3-oxo-cis-vacc-11-enoyl-[acyl-carrier protein] + Acyl carrier protein + CO2  (cytosol)
   Genes: fabF

41. 3-oxoacyl-[acyl-carrier-protein] reductase (n-C18:1), EC 1.1.1.100
   3-oxo-cis-vacc-11-enoyl-[acyl-carrier protein] + H+ + Nicotinamide adenine dinucleotide phosphate - reduced -> (R)-3-hydroxy-cis-vacc-11-enoyl-[acyl-carrier protein] + Nicotinamide adenine dinucleotide phosphate  (cytosol)
   Genes: fabG

42. 3-hydroxyacyl-[acyl-carrier-protein] dehydratase (n-C18:1), EC 4.2.1.61
   (R)-3-hydroxy-cis-vacc-11-enoyl-[acyl-carrier protein] -> H2O + Trans-3-cis-11-vacceoyl-[acyl-carrier protein]  (cytosol)
   Genes: fabZ or fabA

43. Enoyl-[acyl-carrier-protein] reductase (NADH) (n-C18:1), EC 1.3.1.9
   H+ + Nicotinamide adenine dinucleotide - reduced + Trans-3-cis-11-vacceoyl-[acyl-carrier protein] -> Nicotinamide adenine dinucleotide + Cis-octadec-11-enoyl-[acyl-carrier protein] (n-C18:1)  (cytosol)
   Genes: fabI

44. Enoyl-[acyl-carrier-protein] reductase (NADPH) (n-C18:1), EC 1.3.1.10
   H+ + Nicotinamide adenine dinucleotide phosphate - reduced + Trans-3-cis-11-vacceoyl-[acyl-carrier protein] -> Nicotinamide adenine dinucleotide phosphate + Cis-octadec-11-enoyl-[acyl-carrier protein] (n-C18:1)  (cytosol)
   Genes: fabI

45. Acyl-[acyl-carrier-protein] synthetase  (n-C16:0), EC 6.2.1.20
   Acyl carrier protein + ATP C10H12N5O13P3 + Hexadecanoate (n-C16:0) -> AMP C10H12N5O7P + Palmitoyl-ACP (n-C16:0ACP) + Diphosphate  (cytosol)
   Genes: acpP and aas

46. Fatty-acyl-ACP hydrolase, EC 3.1.2.14
   H2O + Palmitoyl-ACP (n-C16:0ACP) -> Acyl carrier protein + H+ + Hexadecanoate (n-C16:0)  (cytosol)
   Genes: yajB

47. Acyl-[acyl-carrier-protein] synthetase  (n-C16:1)
   Acyl carrier protein + ATP C10H12N5O13P3 + Hexadecenoate (n-C16:1) -> AMP C10H12N5O7P + Cis-hexadec-9-enoyl-[acyl-carrier protein] (n-C16:1) + Diphosphate  (cytosol)
   Genes: acpP and aas

48. Fatty-acyl-ACP hydrolase, EC 3.1.2.14
   H2O + Cis-hexadec-9-enoyl-[acyl-carrier protein] (n-C16:1) -> Acyl carrier protein + H+ + Hexadecenoate (n-C16:1)  (cytosol)
   Genes: yajB

49. Acyl-[acyl-carrier-protein] synthetase  (n-C18:1)
   Acyl carrier protein + ATP C10H12N5O13P3 + Octadecenoate (n-C18:1) -> AMP C10H12N5O7P + Cis-octadec-11-enoyl-[acyl-carrier protein] (n-C18:1) + Diphosphate  (cytosol)
   Genes: acpP and aas

50. Acyl-[acyl-carrier-protein] synthetase  (n-C18:0), EC 6.2.1.20
   Acyl carrier protein + ATP C10H12N5O13P3 + Octadecanoate (n-C18:0) -> AMP C10H12N5O7P + Octadecanoyl-ACP (n-C18:0ACP) + Diphosphate  (cytosol)
   Genes: acpP and aas

51. Acyl-[acyl-carrier-protein] synthetase  (n-C12:0), EC 6.2.1.
   Acyl carrier protein + ATP C10H12N5O13P3 + Dodecanoate (n-C12:0) -> AMP C10H12N5O7P + Dodecanoyl-ACP (n-C12:0ACP) + Diphosphate  (cytosol)
   Genes: acpP and aas

52. Fatty-acyl-ACP hydrolase, EC 3.1.2.21
   Dodecanoyl-ACP (n-C12:0ACP) + H2O -> Acyl carrier protein + Dodecanoate (n-C12:0) + H+  (cytosol)
   Genes: yajB

53. Acyl-[acyl-carrier-protein] synthetase  (n-C10:0), EC 6.2.1.20
   Acyl carrier protein + ATP C10H12N5O13P3 + Decanoate (n-C10:0) -> AMP C10H12N5O7P + Decanoyl-ACP (n-C10:0ACP) + Diphosphate  (cytosol)
   Genes: acpP and aas

54. Fatty-acyl-ACP hydrolase, EC 3.1.2.21
   Decanoyl-ACP (n-C10:0ACP) + H2O -> Acyl carrier protein + Decanoate (n-C10:0) + H+  (cytosol)
   Genes: yajB

55. Acyl-[acyl-carrier-protein] synthetase  (n-C8:0), EC 6.2.1.
   Acyl carrier protein + ATP C10H12N5O13P3 + Octanoate (n-C8:0) -> AMP C10H12N5O7P + Octanoyl-ACP (n-C8:0ACP) + Diphosphate  (cytosol)
   Genes: acpP and aas

56. Fatty-acyl-ACP hydrolase, EC 3.1.2.21
   H2O + Octanoyl-ACP (n-C8:0ACP) -> Acyl carrier protein + H+ + Octanoate (n-C8:0)  (cytosol)
   Genes: yajB

57. Enoyl-[acyl-carrier-protein] reductase (NADPH) (n-C16:1), EC 1.3.1.10
   H+ + Nicotinamide adenine dinucleotide phosphate - reduced + Trans-3-cis-9-palmitoleoyl-[acyl-carrier protein] -> Cis-hexadec-9-enoyl-[acyl-carrier protein] (n-C16:1) + Nicotinamide adenine dinucleotide phosphate  (cytosol)
   Genes: fabI

58. Fatty-acyl-ACP hydrolase, EC 3.1.2.14
   H2O + Cis-tetradec-7-enoyl-[acyl-carrier protein] (n-C14:1) -> Acyl carrier protein + H+ + Tetradecenoate (n-C14:1)  (cytosol)
   Genes: yajB

59. Enoyl-[acyl-carrier-protein] reductase (NADPH) (n-C16:0), EC 1.3.1.10
   H+ + Nicotinamide adenine dinucleotide phosphate - reduced + Trans-Hexadec-2-enoyl-[acyl-carrier protein] -> Nicotinamide adenine dinucleotide phosphate + Palmitoyl-ACP (n-C16:0ACP)  (cytosol)
   Genes: fabI

60. Enoyl-[acyl-carrier-protein] reductase (NADPH) (n-C14:0), EC 2.3.1.86
   H+ + Nicotinamide adenine dinucleotide phosphate - reduced + Trans-Tetradec-2-enoyl-[acyl-carrier protein] -> Myristoyl-ACP (n-C14:0ACP) + Nicotinamide adenine dinucleotide phosphate  (cytosol)
   Genes: fabI

61. Enoyl-[acyl-carrier-protein] reductase (NADPH) (n-C12:0), EC 2.3.1.86
   H+ + Nicotinamide adenine dinucleotide phosphate - reduced + Trans-Dodec-2-enoyl-[acyl-carrier protein] -> Dodecanoyl-ACP (n-C12:0ACP) + Nicotinamide adenine dinucleotide phosphate  (cytosol)
   Genes: fabI

62. Enoyl-[acyl-carrier-protein] reductase (NADPH) (n-C10:0), EC 2.3.1.86
   H+ + Nicotinamide adenine dinucleotide phosphate - reduced + Trans-Dec-2-enoyl-[acyl-carrier protein] -> Decanoyl-ACP (n-C10:0ACP) + Nicotinamide adenine dinucleotide phosphate  (cytosol)
   Genes: fabI

63. Trans-2-decenoyl-ACP isomerase
   Trans-Dec-2-enoyl-[acyl-carrier protein] <-> Cis-dec-3-enoyl-[acyl-carrier protein] (n-C10:1)  (cytosol)
   Genes: fabA

64. 3-oxoacyl-[acyl-carrier-protein] synthase (n-C12:1), EC 2.3.1.41
   Cis-dec-3-enoyl-[acyl-carrier protein] (n-C10:1) + H+ + Malonyl-[acyl-carrier protein] -> 3-oxo-cis-dodec-5-enoyl-[acyl-carrier protein] + Acyl carrier protein + CO2  (cytosol)
   Genes: fabB

65. 3-oxoacyl-[acyl-carrier-protein] reductase (n-C12:1), EC 1.1.1.100
   3-oxo-cis-dodec-5-enoyl-[acyl-carrier protein] + H+ + Nicotinamide adenine dinucleotide phosphate - reduced -> (R)-3-hydroxy-cis-dodec-5-enoyl-[acyl-carrier protein] + Nicotinamide adenine dinucleotide phosphate  (cytosol)
   Genes: fabG

66. 3-hydroxyacyl-[acyl-carrier-protein] dehydratase (n-C12:1), EC 4.2.1.61
   (R)-3-hydroxy-cis-dodec-5-enoyl-[acyl-carrier protein] -> H2O + Trans-3-cis-5-dodecenoyl-[acyl-carrier protein]  (cytosol)
   Genes: fabZ or fabA

67. Enoyl-[acyl-carrier-protein] reductase (NADH) (n-C12:1), EC 1.3.1.9
   H+ + Nicotinamide adenine dinucleotide - reduced + Trans-3-cis-5-dodecenoyl-[acyl-carrier protein] -> Cis-dodec-5-enoyl-[acyl-carrier protein] (n-C12:1) + Nicotinamide adenine dinucleotide  (cytosol)
   Genes: fabI

68. 3-oxoacyl-[acyl-carrier-protein] synthase (n-C14:1), EC 2.3.1.41
   Cis-dodec-5-enoyl-[acyl-carrier protein] (n-C12:1) + H+ + Malonyl-[acyl-carrier protein] -> 3-oxo-cis-myristol-7-eoyl-[acyl-carrier protein] + Acyl carrier protein + CO2  (cytosol)
   Genes: fabB

69. 3-oxoacyl-[acyl-carrier-protein] reductase (n-C14:1), EC 1.1.1.100
   3-oxo-cis-myristol-7-eoyl-[acyl-carrier protein] + H+ + Nicotinamide adenine dinucleotide phosphate - reduced -> (R)-3-hydroxy-cis-myristol-7-eoyl-[acyl-carrier protein] + Nicotinamide adenine dinucleotide phosphate  (cytosol)
   Genes: fabG

70. 3-hydroxyacyl-[acyl-carrier-protein] dehydratase (n-C14:1), EC 4.2.1.61
   (R)-3-hydroxy-cis-myristol-7-eoyl-[acyl-carrier protein] -> H2O + Trans-3-cis-7-myristoleoyl-[acyl-carrier protein]  (cytosol)
   Genes: fabA or fabZ

71. Enoyl-[acyl-carrier-protein] reductase (NADH) (n-C14:1), EC 1.3.1.9
   H+ + Nicotinamide adenine dinucleotide - reduced + Trans-3-cis-7-myristoleoyl-[acyl-carrier protein] -> Nicotinamide adenine dinucleotide + Cis-tetradec-7-enoyl-[acyl-carrier protein] (n-C14:1)  (cytosol)
   Genes: fabI

72. Enoyl-[acyl-carrier-protein] reductase (NADPH) (n-C14:1), EC 1.3.1.10
   H+ + Nicotinamide adenine dinucleotide phosphate - reduced + Trans-3-cis-7-myristoleoyl-[acyl-carrier protein] -> Nicotinamide adenine dinucleotide phosphate + Cis-tetradec-7-enoyl-[acyl-carrier protein] (n-C14:1)  (cytosol)
   Genes: fabI

73. Enoyl-[acyl-carrier-protein] reductase (NADPH) (n-C12:1), EC 1.3.1.10
   H+ + Nicotinamide adenine dinucleotide phosphate - reduced + Trans-3-cis-5-dodecenoyl-[acyl-carrier protein] -> Cis-dodec-5-enoyl-[acyl-carrier protein] (n-C12:1) + Nicotinamide adenine dinucleotide phosphate  (cytosol)
   Genes: fabI

74. Enoyl-[acyl-carrier-protein] reductase (NADPH) (n-C8:0), EC 2.3.1.86
   H+ + Nicotinamide adenine dinucleotide phosphate - reduced + Trans-Oct-2-enoyl-[acyl-carrier protein] -> Nicotinamide adenine dinucleotide phosphate + Octanoyl-ACP (n-C8:0ACP)  (cytosol)
   Genes: fabI

75. Enoyl-[acyl-carrier-protein] reductase (NADPH) (n-C6:0), EC 2.3.1.86
   H+ + Nicotinamide adenine dinucleotide phosphate - reduced + Trans-Hex-2-enoyl-[acyl-carrier protein] -> Hexanoyl-ACP (n-C6:0ACP) + Nicotinamide adenine dinucleotide phosphate  (cytosol)
   Genes: fabI

76. Enoyl-[acyl-carrier-protein] reductase (NADPH) (n-C4:0), EC 2.3.1.86
   But-2-enoyl-[acyl-carrier protein] + H+ + Nicotinamide adenine dinucleotide phosphate - reduced -> Butyryl-ACP (n-C4:0ACP) + Nicotinamide adenine dinucleotide phosphate  (cytosol)
   Genes: fabI

77. D-alanine-D-alanine ligase (reversible), EC 6.3.2.4
   2 D-Alanine + ATP C10H12N5O13P3 <-> ADP C10H12N5O10P2 + D-Alanyl-D-alanine + H+ + Phosphate  (cytosol)
   Genes: ddl or ddl

78. UDP-N-acetylmuramoyl-L-alanyl-D-glutamyl-meso-2,6-diaminopimeloyl-D-alanyl-D-alanine synthetase, EC 6.3.2.10
   D-Alanyl-D-alanine + ATP C10H12N5O13P3 + UDP-N-acetylmuramoyl-L-alanyl-D-gamma-glutamyl-meso-2,6-diaminopimelate -> ADP C10H12N5O10P2 + H+ + Phosphate + UDP-N-acetylmuramoyl-L-alanyl-D-glutamyl-meso-2,6-diaminopimeloyl-D-alanyl-D-alanine  (cytosol)
   Genes: murF

79. Phospho-N-acetylmuramoyl-pentapeptide-transferase (meso-2,6-diaminopimelate), EC 2.7.8.13
   Undecaprenyl phosphate + UDP-N-acetylmuramoyl-L-alanyl-D-glutamyl-meso-2,6-diaminopimeloyl-D-alanyl-D-alanine -> Undecaprenyl-diphospho-N-acetylmuramoyl-L-alanyl-D-glutamyl-meso-2,6-diaminopimeloyl-D-alanyl-D-alanine + UMP C9H11N2O9P  (cytosol)
   Genes: mraY

80. UDP-N-acetylglucosamine-N-acetylmuramyl-(pentapeptide)pyrophosphoryl-undecaprenol N-acetylglucosamine transferase, EC 2.4.1.227
   UDP-N-acetyl-D-glucosamine + Undecaprenyl-diphospho-N-acetylmuramoyl-L-alanyl-D-glutamyl-meso-2,6-diaminopimeloyl-D-alanyl-D-alanine -> H+ + Undecaprenyl-diphospho-N-acetylmuramoyl-(N-acetylglucosamine)-L-ala-D-glu-meso-2,6-diaminopimeloyl-D-ala-D-ala + UDP C9H11N2O12P2  (cytosol)
   Genes: murG

81. Ethanolamine ammonia-lyase, EC 4.3.1.7
   Ethanolamine -> Acetaldehyde + Ammonium  (cytosol)
   Genes: eutC and eutB

82. Fatty-acid-CoA ligase (decanoate transport via vectoral Co-A coupling)
   ATP C10H12N5O13P3 [cytosol] + Coenzyme A [cytosol] + Decanoate (n-C10:0) [periplasm] + H+ [periplasm] -> AMP C10H12N5O7P [cytosol] + Decanoyl-CoA (n-C10:0CoA) [cytosol] + H+ [cytosol] + Diphosphate [cytosol]
   Genes: fadD

83. Fatty-acid-CoA thioesterase (decanoate), EC 3.1.2.2
   Decanoyl-CoA (n-C10:0CoA) + H2O -> Coenzyme A + Decanoate (n-C10:0) + H+  (cytosol)
   Genes: tesB

84. Fatty-acid-CoA ligase (dodecanoate transport via vectoral Co-A coupling)
   ATP C10H12N5O13P3 [cytosol] + Coenzyme A [cytosol] + Dodecanoate (n-C12:0) [periplasm] + H+ [periplasm] -> AMP C10H12N5O7P [cytosol] + Dodecanoyl-CoA (n-C12:0CoA) [cytosol] + H+ [cytosol] + Diphosphate [cytosol]
   Genes: fadD

85. Fatty-acid-CoA thioesterase (dodecanoate), EC 3.1.2.2
   Dodecanoyl-CoA (n-C12:0CoA) + H2O -> Coenzyme A + Dodecanoate (n-C12:0) + H+  (cytosol)
   Genes: tesB

86. Fatty-acid-CoA ligase (tetradecanoate transport via vectoral Co-A coupling)
   ATP C10H12N5O13P3 [cytosol] + Coenzyme A [cytosol] + H+ [periplasm] + Tetradecanoate (n-C14:0) [periplasm] -> AMP C10H12N5O7P [cytosol] + H+ [cytosol] + Diphosphate [cytosol] + Tetradecanoyl-CoA (n-C14:0CoA) [cytosol]
   Genes: fadD

87. Fatty-acid-CoA thioesterase (tetradecanoate), EC 3.1.2.2
   H2O + Tetradecanoyl-CoA (n-C14:0CoA) -> Coenzyme A + H+ + Tetradecanoate (n-C14:0)  (cytosol)
   Genes: tesB

88. Fatty-acid-CoA ligase (tetradecenoate transport via vectoral Co-A coupling)
   ATP C10H12N5O13P3 [cytosol] + Coenzyme A [cytosol] + H+ [periplasm] + Tetradecenoate (n-C14:1) [periplasm] -> AMP C10H12N5O7P [cytosol] + H+ [cytosol] + Diphosphate [cytosol] + Tetradecenoyl-CoA (n-C14:1CoA) [cytosol]
   Genes: fadD

89. Fatty-acid-CoA thioesterase (tetradecenoate)
   H2O + Tetradecenoyl-CoA (n-C14:1CoA) -> Coenzyme A + H+ + Tetradecenoate (n-C14:1)  (cytosol)
   Genes: tesB

90. Fatty-acid-CoA ligase (hexadecanoate transport via vectoral Co-A coupling)
   ATP C10H12N5O13P3 [cytosol] + Coenzyme A [cytosol] + H+ [periplasm] + Hexadecanoate (n-C16:0) [periplasm] -> AMP C10H12N5O7P [cytosol] + H+ [cytosol] + Palmitoyl-CoA (n-C16:0CoA) [cytosol] + Diphosphate [cytosol]
   Genes: fadD

91. Fatty-acid-CoA thioesterase (hexadecanoate), EC 3.1.2.2, 3.1.2.22
   H2O + Palmitoyl-CoA (n-C16:0CoA) -> Coenzyme A + H+ + Hexadecanoate (n-C16:0)  (cytosol)
   Genes: tesB

92. Fatty-acid-CoA ligase (hexadecenoate transport via vectoral Co-A coupling)
   ATP C10H12N5O13P3 [cytosol] + Coenzyme A [cytosol] + H+ [periplasm] + Hexadecenoate (n-C16:1) [periplasm] -> AMP C10H12N5O7P [cytosol] + H+ [cytosol] + Hexadecenoyl-CoA (n-C16:1CoA) [cytosol] + Diphosphate [cytosol]
   Genes: fadD

93. Fatty-acid-CoA thioesterase (hexadecenoate)
   H2O + Hexadecenoyl-CoA (n-C16:1CoA) -> Coenzyme A + H+ + Hexadecenoate (n-C16:1)  (cytosol)
   Genes: tesB

94. Fatty-acid-CoA ligase (octadecanoate transport via vectoral Co-A coupling)
   ATP C10H12N5O13P3 [cytosol] + Coenzyme A [cytosol] + H+ [periplasm] + Octadecanoate (n-C18:0) [periplasm] -> AMP C10H12N5O7P [cytosol] + H+ [cytosol] + Diphosphate [cytosol] + Stearoyl-CoA (n-C18:0CoA) [cytosol]
   Genes: fadD

95. Fatty-acid-CoA thioesterase (octadecanoate), EC 3.1.2.2
   H2O + Stearoyl-CoA (n-C18:0CoA) -> Coenzyme A + H+ + Octadecanoate (n-C18:0)  (cytosol)
   Genes: tesB

96. Fatty-acid-CoA ligase (octadecenoate transport via vectoral Co-A coupling)
   ATP C10H12N5O13P3 [cytosol] + Coenzyme A [cytosol] + H+ [periplasm] + Octadecenoate (n-C18:1) [periplasm] -> AMP C10H12N5O7P [cytosol] + H+ [cytosol] + Octadecenoyl-CoA (n-C18:1CoA) [cytosol] + Diphosphate [cytosol]
   Genes: fadD

97. Fatty-acid-CoA thioesterase (octadecenoate)
   H2O + Octadecenoyl-CoA (n-C18:1CoA) -> Coenzyme A + H+ + Octadecenoate (n-C18:1)  (cytosol)
   Genes: tesB

98. Fatty-acid-CoA ligase (hexanoate transport via vectoral Co-A coupling)
   ATP C10H12N5O13P3 [cytosol] + Coenzyme A [cytosol] + H+ [periplasm] + Hexanoate (n-C6:0) [periplasm] -> AMP C10H12N5O7P [cytosol] + H+ [cytosol] + Hexanoyl-CoA (n-C6:0CoA) [cytosol] + Diphosphate [cytosol]
   Genes: fadD

99. Fatty-acid-CoA thioesterase (hexanoate)
   H2O + Hexanoyl-CoA (n-C6:0CoA) -> Coenzyme A + H+ + Hexanoate (n-C6:0)  (cytosol)
   Genes: tesB

100. Fatty-acid-CoA ligase (octanoate transport via vectoral Co-A coupling)
   ATP C10H12N5O13P3 [cytosol] + Coenzyme A [cytosol] + H+ [periplasm] + Octanoate (n-C8:0) [periplasm] -> AMP C10H12N5O7P [cytosol] + H+ [cytosol] + Octanoyl-CoA (n-C8:0CoA) [cytosol] + Diphosphate [cytosol]
   Genes: fadD

101. Fatty-acid-CoA thioesterase (octanoate)
   H2O + Octanoyl-CoA (n-C8:0CoA) -> Coenzyme A + H+ + Octanoate (n-C8:0)  (cytosol)
   Genes: tesB

102. Glucosamine-1-phosphate N-acetyltransferase, EC 2.3.1.157, 2.3.1.4
   Acetyl-CoA + D-Glucosamine 1-phosphate -> N-Acetyl-D-glucosamine 1-phosphate + Coenzyme A + H+  (cytosol)
   Genes: glmU

103. UDP-N-acetylglucosamine diphosphorylase, EC 2.7.7.23
   N-Acetyl-D-glucosamine 1-phosphate + H+ + UTP C9H11N2O15P3 -> Diphosphate + UDP-N-acetyl-D-glucosamine  (cytosol)
   Genes: glmU

104. UDP-N-acetylglucosamine:undecaprenylphosphate N-acetylglucosamine -1-phosphate transferase
   UDP-N-acetyl-D-glucosamine + Undecaprenyl phosphate -> UMP C9H11N2O9P + Undecaprenyl diphospho N-acetyl-glucosamine  (cytosol)
   Genes: wecA

105. UDP-N-acetyl-D-mannosaminuronic acid transferase, EC 2.4.1.180
   UDP-N-acetyl-D-mannosaminouronate + Undecaprenyl diphospho N-acetyl-glucosamine -> H+ + UDP C9H11N2O12P2 + Undecaprenyl-diphospho-N-acetylglucosamine-N-acetylmannosaminuronate  (cytosol)
   Genes: wecG

106. DTDP-N-4-acetamido-4,6-dideoxy-D-galactose transferase, EC 2.4.1.325
   DTDP-4-acetamido-4,6-dideoxy-D-galactose + Undecaprenyl-diphospho-N-acetylglucosamine-N-acetylmannosaminuronate -> DTDP C10H13N2O11P2 + H+ + Undecaprenyl-diphospho N-acetylglucosamine-N-acetylmannosaminuronate-N-acetamido-4,6-dideoxy-D-galactose  (cytosol)
   Genes: wzy

107. UDP-N-acetylglucosamine 2-epimerase, EC 5.1.3.14
   UDP-N-acetyl-D-glucosamine <-> UDP-N-acetyl-D-mannosamine  (cytosol)
   Genes: wecB

108. UDP-N-acetyl-D-mannosamine oxidoreductase, EC 1.1.1.336
   H2O + 2 Nicotinamide adenine dinucleotide + UDP-N-acetyl-D-mannosamine -> 3 H+ + 2 Nicotinamide adenine dinucleotide - reduced + UDP-N-acetyl-D-mannosaminouronate  (cytosol)
   Genes: wecC

109. UDP-N-acetylglucosamine 1-carboxyvinyltransferase, EC 2.5.1.7
   Phosphoenolpyruvate + UDP-N-acetyl-D-glucosamine -> Phosphate + UDP-N-acetyl-3-O-(1-carboxyvinyl)-D-glucosamine  (cytosol)
   Genes: murA

110. UDP-N-acetylenolpyruvoylglucosamine reductase, EC 1.3.1.98
   H+ + Nicotinamide adenine dinucleotide phosphate - reduced + UDP-N-acetyl-3-O-(1-carboxyvinyl)-D-glucosamine -> Nicotinamide adenine dinucleotide phosphate + UDP-N-acetylmuramate  (cytosol)
   Genes: murB

111. UDP-N-acetylmuramoyl-L-alanine synthetase, EC 6.3.2.8
   L-Alanine + ATP C10H12N5O13P3 + UDP-N-acetylmuramate -> ADP C10H12N5O10P2 + H+ + Phosphate + UDP-N-acetylmuramoyl-L-alanine  (cytosol)
   Genes: murC

112. UDP-N-acetylmuramoyl-L-alanyl-D-glutamate synthetase, EC 6.3.2.9
   ATP C10H12N5O13P3 + D-Glutamate + UDP-N-acetylmuramoyl-L-alanine -> ADP C10H12N5O10P2 + H+ + Phosphate + UDP-N-acetylmuramoyl-L-alanyl-D-glutamate  (cytosol)
   Genes: murD

113. UDP-N-acetylmuramoyl-L-alanyl-D-glutamyl-meso-2,6-diaminopimelate synthetase, EC 6.3.2.13
   Meso-2,6-Diaminoheptanedioate + ATP C10H12N5O13P3 + UDP-N-acetylmuramoyl-L-alanyl-D-glutamate -> ADP C10H12N5O10P2 + H+ + Phosphate + UDP-N-acetylmuramoyl-L-alanyl-D-gamma-glutamyl-meso-2,6-diaminopimelate  (cytosol)
   Genes: murE

114. Glucose-1-phosphate thymidylyltransferase, EC 2.7.7.24
   DTTP C10H13N2O14P3 + D-Glucose 1-phosphate + H+ -> DTDPglucose + Diphosphate  (cytosol)
   Genes: rmlA or rmlA or rmlA

115. DTDPglucose 4,6-dehydratase, EC 4.2.1.46
   DTDPglucose -> DTDP-4-dehydro-6-deoxy-D-glucose + H2O  (cytosol)
   Genes: rmlB or rmlB or rmlB

116. DTDP-4-amino-4,6-dideoxy-D-glucose transaminase, EC 2.6.1.59
   DTDP-4-dehydro-6-deoxy-D-glucose + L-Glutamate -> 2-Oxoglutarate + DTDP-4-amino-4,6-dideoxy-D-galactose  (cytosol)
   Genes: wecE

117. DTDP-4-amino-4,6-dideoxy-D-glucose acetyltransferase, EC 2.3.1.210
   Acetyl-CoA + DTDP-4-amino-4,6-dideoxy-D-galactose -> Coenzyme A + DTDP-4-acetamido-4,6-dideoxy-D-galactose + H+  (cytosol)
   Genes: wecD

118. DTDP-4-dehydrorhamnose 3,5-epimerase, EC 5.1.3.13
   DTDP-4-dehydro-6-deoxy-D-glucose -> DTDP-4-dehydro-6-deoxy-L-mannose  (cytosol)
   Genes: rmlC or rmlC

119. DTDP-4-dehydrorhamnose reductase, EC 1.1.1.133
   DTDP-4-dehydro-6-deoxy-L-mannose + H+ + Nicotinamide adenine dinucleotide phosphate - reduced -> DTDP-L-rhamnose + Nicotinamide adenine dinucleotide phosphate  (cytosol)
   Genes: rmlD or rmlD

120. UTP-glucose-1-phosphate uridylyltransferase (irreversible), EC 2.7.7.64, 2.7.7.9
   D-Glucose 1-phosphate + H+ + UTP C9H11N2O15P3 -> Diphosphate + UDPglucose  (cytosol)
   Genes: galU

121. UDPglucose 6-dehydrogenase, EC 1.1.1.22
   H2O + 2 Nicotinamide adenine dinucleotide + UDPglucose -> 3 H+ + 2 Nicotinamide adenine dinucleotide - reduced + UDP-D-glucuronate  (cytosol)
   Genes: ugd

122. GDP-mannose phyrophosphatase, EC 3.6.1.-, 3.6.1.21
   GDP-D-mannose + H2O -> GMP C10H12N5O8P + 2 H+ + D-Mannose 1-phosphate  (cytosol)
   Genes: yffH

123. Glutamine-fructose-6-phosphate transaminase, EC 2.6.1.16
   D-Fructose 6-phosphate + L-Glutamine -> D-Glucosamine 6-phosphate + L-Glutamate  (cytosol)
   Genes: glmS

124. Phosphoglucosamine mutase, EC 5.4.2.10
   D-Glucosamine 1-phosphate <-> D-Glucosamine 6-phosphate  (cytosol)
   Genes: glmM

125. Glutamate racemase, EC 5.1.1.3
   D-Glutamate <-> L-Glutamate  (cytosol)
   Genes: murI

126. Myo-inositol 1-phosphatase, EC 3.1.3.25
   H2O + 1D-myo-Inositol 1-phosphate -> Myo-Inositol + Phosphate  (cytosol)
   Genes: suhB

127. Undecaprenyl-diphosphatase
   H2O + Undecaprenyl diphosphate -> H+ + Phosphate + Undecaprenyl phosphate  (cytosol)
   Genes: uppP or pgpB or ybjG

128. Undecaprenyl-diphosphatase (periplasm)
   H2O + Undecaprenyl diphosphate -> H+ + Phosphate + Undecaprenyl phosphate  (periplasm)
   Genes: pgpB or uppP or ybjG

Subsystem: Cell Envelope Biosynthesis